# Cardiolipin Biosynthesis CL(i-14:0/i-15:0/a-17:0/i-18:0) (SMP0062686, PW063641)

Organism: Homo sapiens
Category: Disease

## Summary
Cardiolipin (CL) is an important component of the inner mitochondrial membrane where it constitutes about 20% of the total lipid composition. It is essential for the optimal function of numerous enzymes that are involved in mitochondrial energy metabolism. (Wikipedia) Cardiolipin biosynthesis occurs mainly in the mitochondria, but there also exists an alternative synthesis route for CDP-diacylglycerol that takes place in the endoplasmic reticulum. This second route may supplement this pathway. All membrane-localized enzymes are coloured dark green in the image. First, dihydroxyacetone phosphate (or glycerone phosphate) from glycolysis is used by the cytosolic enzyme glycerol-3-phosphate dehydrogenase [NAD(+)] to synthesize sn-glycerol 3-phosphate. Second, the mitochondrial outer membrane enzyme glycerol-3-phosphate acyltransferase esterifies an acyl-group to the sn-1 position of sn-glycerol 3-phosphate to form 1-acyl-sn-glycerol 3-phosphate (lysophosphatidic acid or LPA). Third, the enzyme 1-acyl-sn-glycerol-3-phosphate acyltransferase converts LPA into phosphatidic acid (PA or 1,2-diacyl-sn-glycerol 3-phosphate) by esterifying an acyl-group to the sn-2 position of the glycerol backbone. PA is then transferred to the inner mitochondrial membrane to continue cardiolipin synthesis. Fourth, magnesium-dependent phosphatidate cytidylyltransferase catalyzes the conversion of PA into CDP-diacylglycerol. Fifth, CDP-diacylglycerol--glycerol-3-phosphate 3-phosphatidyltransferase synthesizes phosphatidylglycerophosphate (PGP). Sixth, phosphatidylglycerophosphatase and protein-tyrosine phosphatase dephosphorylates PGP to form phosphatidylglycerol (PG). Last, cardiolipin synthase catalyzes the synthesis of cardiolipin by transferring a phosphatidyl group from a second CDP-diacylglycerol to PG. It requires a divalent metal cation cofactor. Newly synthesized cardiolipins undergo remodeling, a process carried out by the enzyme tafazzin. A mutated tafazzin gene disrupts this post-synthetic remodeling and causes Barth syndrome (BTHS), an X-linked human disease (PMID: 16973164). BTHS patients seem to lack acyl specificity and consequently, many potential cardiolipin species can exist (PMID: 16226238).

## Reactions and transport
1. NADH + Dihydroxyacetone phosphate + Hydrogen Ion => NAD + Glycerol 3-phosphate; catalyst: Glycerol-3-phosphate dehydrogenase [NAD(+)], cytoplasmic (GPD1)
2. Isotetradecanoyl-CoA + Glycerol 3-phosphate => Coenzyme A + LPA(i-14:0/0:0); catalyst: Glycerol-3-phosphate acyltransferase 1, mitochondrial (GPAM)
3. LPA(i-14:0/0:0) + Isopentadecanoyl-CoA => Coenzyme A + PA(i-14:0/i-15:0); catalyst: 1-acyl-sn-glycerol-3-phosphate acyltransferase epsilon (AGPAT5)
4. Cytidine triphosphate + PA(i-14:0/i-15:0) => CDP-DG(i-14:0/i-15:0) + Pyrophosphate; catalyst: Phosphatidate cytidylyltransferase 2 (CDS2); EC 2.7.7.41
5. CDP-DG(i-14:0/i-15:0) + Glycerol 3-phosphate => PGP(i-14:0/i-15:0) + Cytidine monophosphate; catalyst: CDP-diacylglycerol--glycerol-3-phosphate 3-phosphatidyltransferase, mitochondrial (PGS1); EC 2.7.8.5
6. PGP(i-14:0/i-15:0) + Water => PG(i-14:0/i-15:0) + Phosphate; catalyst: Phosphatidylglycerophosphatase and protein-tyrosine phosphatase 1 (PTPMT1)
7. CDP-DG(a-17:0/i-18:0) + PG(i-14:0/i-15:0) => Cytidine monophosphate + CL(i-14:0/i-15:0/a-17:0/i-18:0); catalyst: Cardiolipin synthase (CRLS1)

## Linked pathways
Glycolysis via Dihydroxyacetone phosphate

## Proteins
Phosphatidate cytidylyltransferase 2 (CDS2, O95674); Cardiolipin synthase (CRLS1, Q9UJA2); CDP-diacylglycerol--glycerol-3-phosphate 3-phosphatidyltransferase, mitochondrial (PGS1, Q32NB8); Glycerol-3-phosphate acyltransferase 1, mitochondrial (GPAM, Q9HCL2); Glycerol-3-phosphate dehydrogenase [NAD(+)], cytoplasmic (GPD1, P21695); Phosphatidylglycerophosphatase and protein-tyrosine phosphatase 1 (PTPMT1, Q8WUK0); 1-acyl-sn-glycerol-3-phosphate acyltransferase epsilon (AGPAT5, Q9NUQ2)

## Metabolites
CDP-DG(a-17:0/i-18:0); CDP-DG(i-14:0/i-15:0); CL(i-14:0/i-15:0/a-17:0/i-18:0); Coenzyme A; Cytidine monophosphate; Cytidine triphosphate; Dihydroxyacetone phosphate; Glycerol 3-phosphate; Hydrogen Ion; Isopentadecanoyl-CoA; Isotetradecanoyl-CoA; LPA(i-14:0/0:0); NAD; NADH; PA(i-14:0/i-15:0); PG(i-14:0/i-15:0); PGP(i-14:0/i-15:0); Phosphate; Pyrophosphate; Water

## References
PMID 16678169, PMID 21173190, PMID 22409430, PMID 18238778, PMID 16460752, PMID 24549054, PMID 7772607, PMID 14702039, PMID 17974005